Model Exported from COBRA Toolbox (emilpaulitz/PCM): MetaCyc:3,8-divinyl-chlorophyllide a biosynthesis I (aerobic, light-dependent)
Organism: an organism or community that the file does not name
5 reactions and 5 genes.

1. magnesium-protoporphyrin IX monomethyl ester (oxidative) cyclase (MgPPOR_h2), EC 1.14.13.81
   NADPH + O2, oxygen + H+, proton + 13(1)-Hydroxy-magnesium-protoporphyrin IX 13-monomethyl ester => 2 H2O, water + NADP+ + 13(1)-Oxo-magnesium-protoporphyrin IX 13-monomethyl ester  (chloroplast)
   Genes: ATBay_0_3G52640

2. uroporphyrinogen III decarboxylase d0 (UPPD_h_EXP_1), EC 4.1.1.37
   4 H+, proton + Uroporphyrinogen_III => Coproporphyrinogen_III + 4 CO2, carbon dioxide  (chloroplast)
   Genes: ATBay_0_2G39780

3. coproporphyrinogen III oxidase d0 (CPPGO_h), EC 1.3.3.3
   O2, oxygen + 2 H+, proton + Coproporphyrinogen_III => 2 H2O, water + Protoporphyrinogen_IX + 2 CO2, carbon dioxide  (chloroplast)
   Genes: ATBay_0_1G12410

4. protoporphyrinogen-IX:oxygen oxidoreductase (R03222), EC 1.3.3.4
   3 O2, oxygen + Protoporphyrinogen_IX => 3 Hydrogen peroxide + Protoporphyrin  (chloroplast)
   Genes: ATBay_0_4G11810

5. uroporphyrinogen III decarboxylase d0 (UPPD_h_EXP_2), EC 4.1.1.37
   4 H+, proton + Uroporphyrinogen_III => Coproporphyrinogen_III + 4 CO2, carbon dioxide  (chloroplast)
   Genes: ATBay_0_3G24070